One subsystem of AGORA2 Kocuria rhizophila DC2201, a genome-scale metabolic model of Kocuria rhizophila DC2201, version 2.01: 17 reactions and 17 genes.
Reactions are grouped by the subsystem they have in other AGORA2 strains.

1. ATP phosphoribosyltransferase, EC 2.4.2.17
   ATP + 5-Phospho-alpha-D-ribose 1-diphosphate => Diphosphate + 1-(5-Phosphoribosyl)-ATP  (cytoplasm)
   Genes: 378753.5.1158_1.peg

2. phosphoribosyl-ATP pyrophosphatase, EC 3.6.1.31
   H2O + 1-(5-Phosphoribosyl)-ATP => H+ + Diphosphate + 1-(5-Phosphoribosyl)-AMP  (cytoplasm)
   Genes: 378753.5.1157_4.peg

3. phosphoribosyl-AMP cyclohydrolase, EC 3.5.4.19
   H2O + 1-(5-Phosphoribosyl)-AMP => 1-(5-Phosphoribosyl)-5-[(5-phosphoribosylamino)methylideneamino]imidazole-4-carboxamide  (cytoplasm)
   Genes: 378753.5.1160_5.peg

4. 1-(5-phosphoribosyl)-5-[(5-phosphoribosylamino)methylideneamino)imidazole-4-carboxamide isomerase, EC 5.3.1.16
   1-(5-Phosphoribosyl)-5-[(5-phosphoribosylamino)methylideneamino]imidazole-4-carboxamide <=> 5-[(5-phospho-1-deoxyribulos-1-ylamino)methylideneamino]-1-(5-phosphoribosyl)imidazole-4-carboxamide  (cytoplasm)
   Genes: 378753.5.1565_6.peg

5. Imidazole-glycerol-3-phosphate synthase, EC 2.4.2.-
   L-glutamine + 5-[(5-phospho-1-deoxyribulos-1-ylamino)methylideneamino]-1-(5-phosphoribosyl)imidazole-4-carboxamide => 5-Amino-1-(5-Phospho-D-ribosyl)imidazole-4-carboxamide + D-erythro-1-(Imidazol-4-yl)glycerol 3-phosphate + L-glutamate + H+  (cytoplasm)
   Genes: 378753.5.1567_7.peg

6. imidazoleglycerol-phosphate dehydratase, EC 4.2.1.19
   D-erythro-1-(Imidazol-4-yl)glycerol 3-phosphate => H2O + 3-(Imidazol-4-yl)-2-oxopropyl phosphate  (cytoplasm)
   Genes: 378753.5.1568_8.peg

7. Histidinol-phosphate aminotransferase (EC 2.6.1.9)
   2-Oxoglutarate + L-Histidinol phosphate <=> L-glutamate + 3-(Imidazol-4-yl)-2-oxopropyl phosphate  (cytoplasm)
   Genes: 378753.5.1569_9.peg

8. histidinol-phosphatase, EC 3.1.3.15
   H2O + L-Histidinol phosphate => L-Histidinol + phosphate  (cytoplasm)
   Genes: 378753.5.910_12.peg

9. histidinol dehydrogenase, EC 1.1.1.23
   H2O + L-Histidinol + 2 NAD+ => 3 H+ + L-histidine + 2 NADH  (cytoplasm)
   Genes: 378753.5.1461_15.peg

10. Histidase, EC 4.3.1.3
   L-histidine => Ammonium + Urocanate  (cytoplasm)
   Genes: g.1142.peg.1561

11. Urocanase, EC 4.2.1.49
   H2O + Urocanate => 4-Imidazolone-5-propanoate  (cytoplasm)
   Genes: g.1142.peg.1385

12. Imidazolonepropionase, EC 3.5.2.7
   4-Imidazolone-5-propanoate + H2O => N-Formimidoyl-L-glutamate + H+  (cytoplasm)
   Genes: g.1142.peg.1433

13. formimidoylglutamase, EC 3.5.3.8
   N-Formimidoyl-L-glutamate + H2O + H+ => Formamide + L-glutamate  (cytoplasm)
   Genes: g.1142.peg.1638 or g.1142.peg.796

14. Glutamate Formimidoyltransferase, EC 2.1.2.5, 4.3.1.4
   N-Formimidoyl-L-glutamate + H+ + 5,6,7,8-Tetrahydrofolate => 5-Formiminotetrahydrofolate + L-glutamate  (cytoplasm)

15. L-histidinol:NAD+ oxidoreductase
   L-Histidinol + NAD+ <=> H+ + L-Histidinal + NADH  (cytoplasm)
   Genes: g.1142.peg.88 or g.1142.peg.88

16. L-histidinal:NAD+ oxidoreductase
   H2O + L-Histidinal + NAD+ => 2 H+ + L-histidine + NADH  (cytoplasm)
   Genes: g.1142.peg.88 or g.1142.peg.88

17. Imidazole Acetaldeyde Dehydrogenase, EC 1.2.1.3
   H2O + imidazole-4-acetaldehyde + NAD+ => 2 H+ + imidazol-4-ylacetate + NADH  (cytoplasm)
   Genes: g.1142.peg.1386 or g.1142.peg.279

Subsystem: Histidine metabolism